# Riboflavin metabolism - Pantoea sp. X85
KEGG pathway pane00740
Organism: Pantoea sp. X85 (Prokaryotes > Bacteria > Enterobacteria > Pantoea)
Derived from the reference map by orthology, which does not show that the pathway is active here.
Only part of this genome's gene assignments is listed here.
Class: Metabolism > Metabolism of cofactors and vitamins

Riboflavin biosynthesis, plants and bacteria, GTP => riboflavin/FMN/FAD (module M00125, complete in this genome)
1. GTP => 2,5-Diamino-6-(5-phospho-D-ribosylamino)pyrimidin-4(3H)-one. GTP + 4 H2O <=> Formate + 2,5-Diamino-6-(5-phospho-D-ribosylamino)pyrimidin-4(3H)-one + 2 Orthophosphate (R00425, EC 3.5.4.25). Catalysed by GTP cyclohydrolase II: ribA (P6287_10250).
2. 2,5-Diamino-6-(5-phospho-D-ribosylamino)pyrimidin-4(3H)-one => 5-Amino-6-(5'-phosphoribosylamino)uracil. 2,5-Diamino-6-(5-phospho-D-ribosylamino)pyrimidin-4(3H)-one + H2O <=> 5-Amino-6-(5'-phosphoribosylamino)uracil + Ammonia (R03459, EC 3.5.4.26). Catalysed by diaminohydroxyphosphoribosylaminopyrimidine deaminase / 5-amino-6-(5-phosphoribosylamino)uracil reductase: ribD (P6287_04815).
3. 5-Amino-6-(5'-phosphoribosylamino)uracil => 5-Amino-6-(5'-phospho-D-ribitylamino)uracil. 5-Amino-6-(5'-phospho-D-ribitylamino)uracil + NADP+ <=> 5-Amino-6-(5'-phosphoribosylamino)uracil + NADPH + H+ (R03458, EC 1.1.1.193). Catalysed by diaminohydroxyphosphoribosylaminopyrimidine deaminase / 5-amino-6-(5-phosphoribosylamino)uracil reductase: ribD.
4. 5-Amino-6-(5'-phospho-D-ribitylamino)uracil => 5-Amino-6-(1-D-ribitylamino)uracil. 5-Amino-6-(5'-phospho-D-ribitylamino)uracil + H2O <=> 5-Amino-6-(1-D-ribitylamino)uracil + Orthophosphate (R07280, EC 3.1.3.104). Catalysed by FMN hydrolase / 5-amino-6-(5-phospho-D-ribitylamino)uracil phosphatase: yigB (P6287_00875).
5. New starting compound: D-Ribulose 5-phosphate => L-3,4-Dihydroxybutan-2-one 4-phosphate. D-Ribulose 5-phosphate <=> L-3,4-Dihydroxybutan-2-one 4-phosphate + Formate (R07281, EC 4.1.99.12). Catalysed by 3,4-dihydroxy 2-butanone 4-phosphate synthase: ribB (P6287_16595).
6. 5-Amino-6-(1-D-ribitylamino)uracil + L-3,4-Dihydroxybutan-2-one 4-phosphate => 6,7-Dimethyl-8-(D-ribityl)lumazine. Reaction R04457.
7. 6,7-Dimethyl-8-(D-ribityl)lumazine => Riboflavin. Reaction R00066.
8. Riboflavin => FMN. Reaction R00549.
9. FMN => FAD. Reaction R00161.

Further reactions
FMN => Riboflavin. FMN + H2O <=> Riboflavin + Orthophosphate (R00548, EC 3.1.3.102). Catalysed by FMN hydrolase / 5-amino-6-(5-phospho-D-ribitylamino)uracil phosphatase: yigB.
Riboflavin => Reduced riboflavin. Reduced riboflavin + NADP+ <=> Riboflavin + NADPH + H+ (R05707, EC 1.5.1.41). Catalysed by NAD(P)H-flavin reductase: fre (P6287_01030).
FMN => Reduced FMN. Reduced FMN + NAD+ <=> FMN + NADH + H+ (R05705, EC 1.5.1.41). Catalysed by NAD(P)H-flavin reductase: fre.
FMN => Reduced FMN. Reduced FMN + NADP+ <=> FMN + NADPH + H+ (R05706, EC 1.5.1.38). Catalysed by FMN reductase: ssuE (P6287_06965).
Riboflavin => Reduced riboflavin. Reduced riboflavin + NAD+ <=> Riboflavin + NADH + H+ (R09750, EC 1.5.1.41). Catalysed by NAD(P)H-flavin reductase: fre.
Dimethylallyl diphosphate => Dimethylallyl phosphate. Dimethylallyl diphosphate + H2O <=> Dimethylallyl phosphate + Orthophosphate (R12896, EC 3.6.1.-). Catalysed by ADP-ribose diphosphatase: nudF (P6287_16560).
Prenol => Dimethylallyl phosphate. Prenol + ATP <=> Dimethylallyl phosphate + ADP (R12897, EC 2.7.1.-). Catalysed by hydroxyethylthiazole kinase: thiM (P6287_12570).

Modules complete in this genome
Riboflavin biosynthesis, plants and bacteria, GTP => riboflavin/FMN/FAD (M00125)
